Phosphatidylcholine Biosynthesis PC(18:2(9Z,12Z)/18:3(6Z,9Z,12Z)) (SMP0080635, PW081651)

Organism: Bos taurus
Category: Metabolite Pathway / Metabolic
Propagated by homology from SMP0014456

Description
Phosphatidylcholines (PC) are a class of phospholipids that incorporate a phosphocholine headgroup into a diacylglycerol backbone. They are the most abundant phospholipid in eukaryotic cell membranes and has both structural and signalling roles. In eukaryotes, there exist two phosphatidylcholine biosynthesis pathways: the Kennedy pathway and the methylation pathway. The Kennedy pathway begins with the direct phosphorylation of free choline into phosphocholine followed by conversion into CDP-choline and subsequently phosphatidylcholine. It is the major synthesis route in animals. The methylation pathway involves the 3 successive methylations of phosphatidylethanolamine to form phosphatidylcholine. The first reaction of the Kennedy pathway involves the cytosol-localized enzyme choline/ethanolamine kinase catalyzing the conversion of choline into phosphocholine. Second, choline-phosphate cytidylyltransferase, localized to the endoplasmic reticulum membrane, catalyzes the conversion of phosphocholine to CDP-choline. Last, choline/ethanolaminephosphotransferase catalyzes phosphatidylcholine biosynthesis from CDP-choline. It requires either magnesium or manganese ions as cofactors. A parallel Kennedy pathway forms phosphatidylethanolamine from ethanolamine - the only difference being a different enzyme, ethanolamine-phosphate cytidylyltransferase, catalyzing the second step. Phosphatidylethanolamine is also synthesized from phosphatidylserine in the mitochondrial membrane by phosphatidylserine decarboxylase. Phosphatidylethanolamine funnels into the methylation pathway in which phosphatidylethanolamine N-methyltransferase (PEMT) then catalyzes three sequential N-methylation steps to convert phosphatidylethanolamine to phosphatidylcholine. PEMT uses S-adenosyl-L-methionine as a methyl donor.

Proteins
Phosphatidylethanolamine N-methyltransferase (PEMT, Q7YRH6); Phosphatidylserine decarboxylase proenzyme, mitochondrial (PISD, Q58DH2); Ethanolamine-phosphate cytidylyltransferase (PCYT2, Q5EA75); Choline kinase alpha (CHKA, F1MI39); Ethanolaminephosphotransferase 1 (SELENOI, Q17QM4)

Metabolites
Adenosine diphosphate; Adenosine triphosphate; CDP-Choline; CDP-Ethanolamine; Carbon dioxide; Choline; Cytidine monophosphate; Cytidine triphosphate; DG(18:2(9Z,12Z)/18:3(6Z,9Z,12Z)/0:0); Ethanolamine; Hydrogen Ion; O-Phosphoethanolamine; PC(18:2(9Z,12Z)/18:3(6Z,9Z,12Z)); PE(18:2(9Z,12Z)/18:3(6Z,9Z,12Z)); PE-NMe(18:2(9Z,12Z)/18:3(6Z,9Z,12Z)); PE-NMe2(18:2(9Z,12Z)/18:3(6Z,9Z,12Z)); PS(18:2(9Z,12Z)/18:3(6Z,9Z,12Z)); Phosphorylcholine; Pyrophosphate; S-Adenosylhomocysteine; S-Adenosylmethionine

Reactions
1. PS(18:2(9Z,12Z)/18:3(6Z,9Z,12Z)) => Carbon dioxide + PE(18:2(9Z,12Z)/18:3(6Z,9Z,12Z)); enzyme: Phosphatidylserine decarboxylase proenzyme, mitochondrial (PISD)
2. Transport: PE(18:2(9Z,12Z)/18:3(6Z,9Z,12Z)) [Mitochondrial Inner Membrane] => PE(18:2(9Z,12Z)/18:3(6Z,9Z,12Z)) [Mitochondrial membrane]
3. Transport: PE(18:2(9Z,12Z)/18:3(6Z,9Z,12Z)) [Endoplasmic Reticulum Membrane] => PE(18:2(9Z,12Z)/18:3(6Z,9Z,12Z)) [Mitochondrial membrane]
4. PE(18:2(9Z,12Z)/18:3(6Z,9Z,12Z)) + S-Adenosylmethionine => S-Adenosylhomocysteine + PE-NMe(18:2(9Z,12Z)/18:3(6Z,9Z,12Z)); enzyme: Phosphatidylethanolamine N-methyltransferase (PEMT)
5. PE-NMe(18:2(9Z,12Z)/18:3(6Z,9Z,12Z)) + S-Adenosylmethionine => S-Adenosylhomocysteine + PE-NMe2(18:2(9Z,12Z)/18:3(6Z,9Z,12Z)); enzyme: Phosphatidylethanolamine N-methyltransferase (PEMT); EC 2.1.1.71
6. PE-NMe2(18:2(9Z,12Z)/18:3(6Z,9Z,12Z)) + S-Adenosylmethionine => S-Adenosylhomocysteine + PC(18:2(9Z,12Z)/18:3(6Z,9Z,12Z)); enzyme: Phosphatidylethanolamine N-methyltransferase (PEMT); EC 2.1.1.71
7. Transport: PC(18:2(9Z,12Z)/18:3(6Z,9Z,12Z)) [Endoplasmic Reticulum Membrane] => PC(18:2(9Z,12Z)/18:3(6Z,9Z,12Z)) [Mitochondrial membrane]
8. Ethanolamine + Adenosine triphosphate => Adenosine diphosphate + Hydrogen Ion + O-Phosphoethanolamine; enzyme: Choline kinase alpha (CHKA); EC 2.7.1.82
9. Cytidine triphosphate + O-Phosphoethanolamine => CDP-Ethanolamine + Pyrophosphate; enzyme: Ethanolamine-phosphate cytidylyltransferase (PCYT2); EC 2.7.7.14
10. DG(18:2(9Z,12Z)/18:3(6Z,9Z,12Z)/0:0) + CDP-Ethanolamine => Cytidine monophosphate + PE(18:2(9Z,12Z)/18:3(6Z,9Z,12Z)); enzyme: Ethanolaminephosphotransferase 1 (SELENOI)
11. Choline + Adenosine triphosphate => Adenosine diphosphate + Phosphorylcholine; enzyme: Choline kinase alpha (CHKA)
12. Cytidine triphosphate + Phosphorylcholine => CDP-Choline + Pyrophosphate; enzyme: Ethanolamine-phosphate cytidylyltransferase (PCYT2); EC 2.7.7.15
13. DG(18:2(9Z,12Z)/18:3(6Z,9Z,12Z)/0:0) + CDP-Choline => Cytidine monophosphate + Hydrogen Ion + PC(18:2(9Z,12Z)/18:3(6Z,9Z,12Z)); enzyme: Ethanolaminephosphotransferase 1 (SELENOI)

References
PMID 16305752, PMID 19393038, PMID 6859873